A KEGG organism pathway
Organism: Amaranthus tricolor (tampala) (Eukaryotes > Plants > Eudicots > Amaranth family) (part 5 of 13)
The steps and any description are KEGG's general ones. This genome's genes are matched to them by orthology.

Reaction sequence 50:
4. Molybdopterin <=> Adenylated molybdopterin. ATP + Molybdopterin <=> Diphosphate + Adenylated molybdopterin (R09726, EC 2.7.7.75). Catalysed by gephyrin: 130812779, 130813181.
5. Adenylated molybdopterin <=> Molybdoenzyme molybdenum cofactor. Adenylated molybdopterin + Molybdate <=> Molybdoenzyme molybdenum cofactor + AMP + H2O (R09735, EC 2.10.1.1). Catalysed by gephyrin: 130812779, 130813181.

Reaction sequence 51:
1. IMP <=> N6-(1,2-Dicarboxyethyl)-AMP. GTP + IMP + L-Aspartate <=> GDP + Orthophosphate + N6-(1,2-Dicarboxyethyl)-AMP (R01135, EC 6.3.4.4). Catalysed by adenylosuccinate synthase: 130813764, 130826266.
2. N6-(1,2-Dicarboxyethyl)-AMP <=> AMP. N6-(1,2-Dicarboxyethyl)-AMP <=> Fumarate + AMP (R01083, EC 4.3.2.2). Catalysed by adenylosuccinate lyase: 130813045.
3. AMP <=> ADP. ATP + AMP <=> 2 ADP (R00127, EC 2.7.4.3). Catalysed by adenylate kinase: 130797433, 130797687, 130798790, 130799973, 130800611, 130802695, 130809971, 130812649, 130817731; adenylate kinase: 130825083.
4. ADP <=> ATP. ATP + NDP <=> ADP + Nucleoside triphosphate (R00331, EC 2.7.4.6). Catalysed by nucleoside-diphosphate kinase: 130809987, 130827276.

Reaction sequence 52:
1. 9'-cis-Neoxanthin <=> Xanthoxin. 9'-cis-Neoxanthin + Oxygen <=> Xanthoxin + C25-Allenic-apo-aldehyde (R06952, EC 1.13.11.51). Catalysed by 9-cis-epoxycarotenoid dioxygenase: 130797183, 130800925, 130805512, 130814472, 130815694, 130818210.
2. New starting compound: 9-cis-Violaxanthin <=> Xanthoxin. 9-cis-Violaxanthin + Oxygen <=> Xanthoxin + C25-Epoxy-apo-aldehyde (R06953, EC 1.13.11.51). Catalysed by 9-cis-epoxycarotenoid dioxygenase: 130797183, 130800925, 130805512, 130814472, 130815694, 130818210.
3. Xanthoxin <=> Abscisic aldehyde. Xanthoxin + NAD+ <=> Abscisic aldehyde + NADH + H+ (R06954, EC 1.1.1.288). Catalysed by xanthoxin dehydrogenase: 130805838, 130805839.
4. Abscisic aldehyde <=> Abscisate. Abscisic aldehyde + H2O + Oxygen <=> Abscisate + Hydrogen peroxide (R06957, EC 1.2.3.14). Catalysed by abscisic-aldehyde oxidase: 130813292, 130815451, 130826767.

Reaction sequence 53:
1. Phosphoenolpyruvate <=> Oxaloacetate. Reaction R00345 (130806734, 130807487, 130817473, 130821049), as in step 1 of reaction sequence 37.
2. Oxaloacetate <=> (S)-Malate. (S)-Malate + NADP+ <=> Oxaloacetate + NADPH + H+ (R00343, EC 1.1.1.82). Catalysed by malate dehydrogenase (NADP+): 130818176.
3. (S)-Malate <=> Pyruvate + CO2. (S)-Malate + NADP+ <=> Pyruvate + CO2 + NADPH + H+ (R00216, EC 1.1.1.40). Catalysed by malate dehydrogenase (oxaloacetate-decarboxylating)(NADP+): 130799616, 130804575, 130815809, 130824640.
4. Pyruvate <=> Phosphoenolpyruvate. Reaction R00206 (130798039), as in step 8 of reaction sequence 37.

Reaction sequence 54:
1. Glycine + Lipoylprotein <=> [Protein]-S8-aminomethyldihydrolipoyllysine + CO2 (R03425, EC 1.4.4.2). Catalysed by glycine cleavage system P protein (glycine dehydrogenase): 130797702, 130804004.
2. [Protein]-S8-aminomethyldihydrolipoyllysine + Tetrahydrofolate <=> Dihydrolipoylprotein + 5,10-Methylenetetrahydrofolate + Ammonia (R04125, EC 2.1.2.10). Catalysed by glycine cleavage system T protein (aminomethyltransferase): 130814463, 130824536.
3. Dihydrolipoylprotein <=> Lipoylprotein. Dihydrolipoylprotein + NAD+ <=> Lipoylprotein + NADH + H+ (R03815, EC 1.8.1.4). Catalysed by dihydrolipoyl dehydrogenase: 130804390, 130804408, 130811506.
4. From the substrate of step 2: Glycine + Tetrahydrofolate <=> Ammonia + 5,10-Methylenetetrahydrofolate. Reaction R01221 (130797702, 130804004, 130804390, 130804408, 130811506, 130814463, 130824536, 130800748, 130800750, 130803092), as in step 10 of reaction sequence 14.

Reaction sequence 55:
1. 3-Methyl-2-oxobutanoic acid + Acetyl-CoA <=> alpha-Isopropylmalate. alpha-Isopropylmalate + CoA <=> Acetyl-CoA + 3-Methyl-2-oxobutanoic acid + H2O (R01213, EC 2.3.3.13). Catalysed by 2-isopropylmalate synthase: 130825543.
2. alpha-Isopropylmalate => (2R,3S)-3-Isopropylmalate. alpha-Isopropylmalate <=> 2-Isopropylmaleate + H2O (R03968, EC 4.2.1.33). Catalysed by 3-isopropylmalate/(R)-2-methylmalate dehydratase large subunit: 130817667, 130818235; 3-isopropylmalate/(R)-2-methylmalate dehydratase small subunit: 130801516. Then: (2R,3S)-3-Isopropylmalate <=> 2-Isopropylmaleate + H2O (R04001, EC 4.2.1.33). Catalysed by 3-isopropylmalate/(R)-2-methylmalate dehydratase large subunit: 130817667, 130818235; 3-isopropylmalate/(R)-2-methylmalate dehydratase small subunit: 130801516.
3. (2R,3S)-3-Isopropylmalate <=> 4-Methyl-2-oxopentanoate. (2R,3S)-3-Isopropylmalate + NAD+ <=> (2S)-2-Isopropyl-3-oxosuccinate + NADH + H+ (R04426, EC 1.1.1.85). Catalysed by 3-isopropylmalate dehydrogenase: 130806343. Then: 4-Methyl-2-oxopentanoate + CO2 <=> (2S)-2-Isopropyl-3-oxosuccinate (R01652). Non-enzymatic.

Reaction sequence 56 (genes listed for only part of it):
1. Acetyl-CoA <=> Malonyl-CoA. ATP + Acetyl-CoA + HCO3- <=> ADP + Orthophosphate + Malonyl-CoA (R00742, EC 6.4.1.2). Catalysed by acetyl-CoA carboxylase, biotin carboxylase subunit: 130815077, 130824375; acetyl-CoA carboxylase carboxyl transferase subunit alpha: 130803468, 130810228; acetyl-CoA carboxylase carboxyl transferase subunit beta: 130797914, 130802105, 130811453, 130813169, 130826954, accD (73918799); acetyl-CoA carboxylase biotin carboxyl carrier protein: 130798332, 130811217; acetyl-CoA carboxylase / biotin carboxylase 1: 130810060.
2. Malonyl-CoA <=> Malonyl-[acyl-carrier protein]. Malonyl-CoA + Acyl-carrier protein <=> CoA + Malonyl-[acyl-carrier protein] (R01626, EC 2.3.1.39). Catalysed by [acyl-carrier-protein] S-malonyltransferase: 130827270.
3. From the substrate of step 1: Acetyl-CoA <=> Acetyl-[acyl-carrier protein]. Reaction R01624. No gene is listed for this step.
4. Acetyl-[acyl-carrier protein] + Malonyl-[acyl-carrier protein] <=> Acetoacetyl-[acp]. Reaction R04355 (130806089, 130814499, 130814944, 130823835, 130824132), as in step 1 of reaction sequence 1.
Alternative to steps 3-4: Acetyl-CoA + Malonyl-[acyl-carrier protein] <=> Acetoacetyl-[acp]. Acetyl-CoA + Malonyl-[acyl-carrier protein] <=> Acetoacetyl-[acp] + CoA + CO2 (R10707, EC 2.3.1.180). Catalysed by 3-oxoacyl-[acyl-carrier-protein] synthase III: 130799995, 130818757.

Reaction sequence 57:
1. sn-Glycerol 3-phosphate <=> 1-Acyl-sn-glycerol 3-phosphate. sn-Glycerol 3-phosphate + Acyl-CoA <=> 1-Acyl-sn-glycerol 3-phosphate + CoA (R00851, EC 2.3.1.15). Catalysed by glycerol-3-phosphate O-acyltransferase: 130800833; glycerol-3-phosphate O-acyltransferase 3/4: 130797752, 130805368; glycerol-3-phosphate acyltransferase: 130797973, 130799782, 130800517, 130802741, 130803823, 130805345, 130811325.
2. 1-Acyl-sn-glycerol 3-phosphate <=> Phosphatidate. Phosphatidate + CoA <=> 1-Acyl-sn-glycerol 3-phosphate + Acyl-CoA (R02241, EC 2.3.1.51). Catalysed by 1-acyl-sn-glycerol-3-phosphate acyltransferase: 130804041; lysocardiolipin and lysophospholipid acyltransferase: 130828541, 130828568; lysophospholipid acyltransferase: 130806556, 130825742; lysophosphatidic acid acyltransferase / lysophosphatidylinositol acyltransferase: 130796857, 130815539, 130826267; TAG lipase / steryl ester hydrolase / phospholipase A2 / LPA acyltransferase: 130820573, 130825704.
3. Phosphatidate <=> 1,2-Diacyl-sn-glycerol. Phosphatidate + H2O <=> 1,2-Diacyl-sn-glycerol + Orthophosphate (R02239, EC 3.1.3.4). Catalysed by phosphatidate phosphatase LPIN: 130798025, 130812703, 130827670.
4. 1,2-Diacyl-sn-glycerol <=> Triacylglycerol. Triacylglycerol + CoA <=> 1,2-Diacyl-sn-glycerol + Acyl-CoA (R02251, EC 2.3.1.20). Catalysed by diacylglycerol O-acyltransferase 1: 130824417; diacylglycerol O-acyltransferase 2, plant: 130823760; diacylglycerol O-acyltransferase 3, plant: 130805262; diacylglycerol/phytol O-acyltransferase: 130797236, 130823738.

Reaction sequence 58:
1. Octanoyl-[acp] <=> [Lipoyl-carrier protein E2]-N6-octanoyl-L-lysine. Octanoyl-[acp] + Lipoyl-carrier protein E2 <=> [Lipoyl-carrier protein E2]-N6-octanoyl-L-lysine + Acyl-carrier protein (R12427, EC 2.3.1.181). Catalysed by lipoyl(octanoyl) transferase: 130798377.
2. [Lipoyl-carrier protein E2]-N6-octanoyl-L-lysine <=> Enzyme N6-(dihydrolipoyl)lysine. [Lipoyl-carrier protein E2]-N6-octanoyl-L-lysine + [Fe-S] cluster scaffold protein carrying a [4Fe-4S]2+ cluster + 2 S-Adenosyl-L-methionine + 2 Reduced [2Fe-2S] ferredoxin + 8 H+ <=> Enzyme N6-(dihydrolipoyl)lysine + [Fe-S] cluster scaffold protein + 2 Hydrogen sulfide + 4 Fe2+ + 2 L-Methionine + 2 5'-Deoxyadenosine + 2 Oxidized [2Fe-2S] ferredoxin (R12423, EC 2.8.1.8). Catalysed by lipoyl synthase: 130814897, 130818748, 130823478.
3. From the substrate of step 1: Octanoyl-[acp] <=> [Glycine cleavage system H]-N6-octanoyl-L-lysine. Octanoyl-[acp] + Glycine cleavage system H <=> [Glycine cleavage system H]-N6-octanoyl-L-lysine + Acyl-carrier protein (R12428, EC 2.3.1.181). Catalysed by lipoyl(octanoyl) transferase: 130798377; lipoyl(octanoyl) transferase 2: 130797217, 130797218, 130817402.
4. [Glycine cleavage system H]-N6-octanoyl-L-lysine <=> Dihydrolipoylprotein. [Glycine cleavage system H]-N6-octanoyl-L-lysine + [Fe-S] cluster scaffold protein carrying a [4Fe-4S]2+ cluster + 2 S-Adenosyl-L-methionine + 2 Reduced [2Fe-2S] ferredoxin + 8 H+ <=> Dihydrolipoylprotein + [Fe-S] cluster scaffold protein + 2 Hydrogen sulfide + 4 Fe2+ + 2 L-Methionine + 2 5'-Deoxyadenosine + 2 Oxidized [2Fe-2S] ferredoxin (R12424, EC 2.8.1.8). Catalysed by lipoyl synthase: 130814897, 130818748, 130823478.

Reaction sequence 59:
1. D-Fructose 6-phosphate <=> D-Glucosamine 6-phosphate. L-Glutamine + D-Fructose 6-phosphate <=> L-Glutamate + D-Glucosamine 6-phosphate (R00768, EC 2.6.1.16). Catalysed by glutamine---fructose-6-phosphate transaminase (isomerizing): 130804080.
2. D-Glucosamine 6-phosphate <=> N-Acetyl-D-glucosamine 6-phosphate. Acetyl-CoA + D-Glucosamine 6-phosphate <=> CoA + N-Acetyl-D-glucosamine 6-phosphate (R02058, EC 2.3.1.4). Catalysed by glucosamine-phosphate N-acetyltransferase: 130822191.
3. N-Acetyl-D-glucosamine 6-phosphate <=> N-Acetyl-alpha-D-glucosamine 1-phosphate (R08193, EC 5.4.2.3). Catalysed by phosphoacetylglucosamine mutase: 130801454.
4. N-Acetyl-alpha-D-glucosamine 1-phosphate <=> UDP-N-acetyl-alpha-D-glucosamine. UTP + N-Acetyl-alpha-D-glucosamine 1-phosphate <=> Diphosphate + UDP-N-acetyl-alpha-D-glucosamine (R00416, EC 2.7.7.23). Catalysed by UDP-N-acetylglucosamine/UDP-N-acetylgalactosamine diphosphorylase: 130812808.

Reaction sequence 60:
1. Chorismate <=> Prephenate (R01715, EC 5.4.99.5). Catalysed by chorismate mutase: 130801887, 130802822, 130804285.
2. Prephenate <=> L-Arogenate. Oxaloacetate + L-Arogenate <=> L-Aspartate + Prephenate (R01731, EC 2.6.1.78). Catalysed by bifunctional aspartate aminotransferase and glutamate/aspartate-prephenate aminotransferase: 130818043. Alternatively: L-Arogenate + 2-Oxoglutarate <=> Prephenate + L-Glutamate (R07276, EC 2.6.1.79). Catalysed by bifunctional aspartate aminotransferase and glutamate/aspartate-prephenate aminotransferase: 130818043.
3. L-Arogenate <=> L-Phenylalanine. L-Arogenate <=> L-Phenylalanine + H2O + CO2 (R00691, EC 4.2.1.51, 4.2.1.91). Catalysed by arogenate/prephenate dehydratase: 130805392, 130806018, 130806536, 130806816, 130821486, 130823758.

Reaction sequence 61:
1. L-Ornithine <=> L-Glutamate 5-semialdehyde. L-Ornithine + 2-Oxoglutarate <=> L-Glutamate 5-semialdehyde + L-Glutamate (R00667, EC 2.6.1.13). Catalysed by ornithine--oxo-acid transaminase: 130814893.
2. L-Glutamate 5-semialdehyde <=> (S)-1-Pyrroline-5-carboxylate. L-Glutamate 5-semialdehyde <=> (S)-1-Pyrroline-5-carboxylate + H2O (R03314). Non-enzymatic.
3. (S)-1-Pyrroline-5-carboxylate <=> L-Proline. L-Proline + NAD+ <=> (S)-1-Pyrroline-5-carboxylate + NADH + H+ (R01248, EC 1.5.1.2). Catalysed by pyrroline-5-carboxylate reductase: 130820088, 130826127. Alternatively: L-Proline + NADP+ <=> (S)-1-Pyrroline-5-carboxylate + NADPH + H+ (R01251, EC 1.5.1.2). Catalysed by pyrroline-5-carboxylate reductase: 130820088, 130826127.
4. L-Proline <=> (S)-1-Pyrroline-5-carboxylate. L-Proline + Quinone <=> (S)-1-Pyrroline-5-carboxylate + Hydroquinone (R01253, EC 1.5.5.2). Catalysed by proline dehydrogenase: 130802336, 130804246.

Reaction sequence 62:
1. 5-(2-Hydroxyethyl)-4-methylthiazole <=> 4-Methyl-5-(2-phosphooxyethyl)thiazole. ATP + 5-(2-Hydroxyethyl)-4-methylthiazole <=> ADP + 4-Methyl-5-(2-phosphooxyethyl)thiazole (R04448, EC 2.7.1.50). Catalysed by hydroxyethylthiazole kinase: 130818164.
2. New starting compound: 4-Amino-5-hydroxymethyl-2-methylpyrimidine <=> 4-Amino-2-methyl-5-(phosphooxymethyl)pyrimidine. ATP + 4-Amino-5-hydroxymethyl-2-methylpyrimidine <=> ADP + 4-Amino-2-methyl-5-(phosphooxymethyl)pyrimidine (R03471, EC 2.7.1.49). Catalysed by hydroxymethylpyrimidine kinase / phosphomethylpyrimidine kinase / thiamine-phosphate diphosphorylase: 130808197.
3. 4-Amino-2-methyl-5-(phosphooxymethyl)pyrimidine <=> 4-Amino-5-hydroxymethyl-2-methylpyrimidine diphosphate. Reaction R04509 (130808197), as in step 4 of reaction sequence 40.
4. 4-Amino-5-hydroxymethyl-2-methylpyrimidine diphosphate + 4-Methyl-5-(2-phosphooxyethyl)thiazole <=> Thiamin monophosphate. 4-Amino-5-hydroxymethyl-2-methylpyrimidine diphosphate + 4-Methyl-5-(2-phosphooxyethyl)thiazole <=> Diphosphate + Thiamin monophosphate (R03223, EC 2.5.1.3). Catalysed by hydroxymethylpyrimidine kinase / phosphomethylpyrimidine kinase / thiamine-phosphate diphosphorylase: 130808197.

Reaction sequence 63:
1. L-Tryptophan <=> Tryptamine. L-Tryptophan <=> Tryptamine + CO2 (R00685, EC 4.1.1.105, 4.1.1.28). Catalysed by aromatic-L-amino-acid/L-tryptophan decarboxylase: 130805690, 130813930, 130816146, 130817294.
2. Tryptamine <=> Serotonin. Tryptamine + [Reduced NADPH---hemoprotein reductase] + Oxygen <=> Serotonin + [Oxidized NADPH---hemoprotein reductase] + H2O (R12659, EC 1.14.14.186). Catalysed by tryptamine 5-hydroxylase: 130808578.
3. Serotonin <=> N-Acetylserotonin. Acetyl-CoA + Serotonin <=> CoA + N-Acetylserotonin (R02911, EC 2.3.1.87). Catalysed by aralkylamine N-acetyltransferase: 130808628, 130826892.
4. N-Acetylserotonin <=> Melatonin. S-Adenosyl-L-methionine + N-Acetylserotonin <=> S-Adenosyl-L-homocysteine + Melatonin (R03130, EC 2.1.1.4). Catalysed by caffeic acid 3-O-methyltransferase / acetylserotonin O-methyltransferase / flavone 3'-O-methyltransferase: 130806644, 130809948, 130809949, 130824825, 130825451, 130825452, 130825453, 130825454, 130825773; acetylserotonin O-methyltransferase, plant: 130805162.

Reaction sequence 64:
1. Lycopene <=> delta-Carotene (R06963, EC 5.5.1.18). Catalysed by lycopene epsilon-cyclase: 130814943.
2. delta-Carotene <=> alpha-Carotene (R06962, EC 5.5.1.19). Catalysed by lycopene beta-cyclase: 130820072, 130826125.
3. alpha-Carotene <=> Zeinoxanthin. alpha-Carotene + 2 Reduced ferredoxin + H+ + Oxygen <=> Zeinoxanthin + 2 Oxidized ferredoxin + H2O (R07530, EC 1.14.15.24, 1.14.-.-). Catalysed by beta-carotene 3-hydroxylase: 130806171; beta-ring hydroxylase: 130796959.
4. Zeinoxanthin <=> Lutein. Zeinoxanthin + [Reduced NADPH---hemoprotein reductase] + Oxygen <=> Lutein + [Oxidized NADPH---hemoprotein reductase] + H2O (R07531, EC 1.14.14.158). Catalysed by carotenoid epsilon hydroxylase: 130827141.

Reaction sequence 65:
1. Violaxanthin <=> Antheraxanthin. Violaxanthin + Ascorbate <=> Antheraxanthin + Dehydroascorbate + H2O (R07178, EC 1.23.5.1). Catalysed by violaxanthin de-epoxidase: 130828163.
2. Antheraxanthin <=> Zeaxanthin. Antheraxanthin + Ascorbate <=> Zeaxanthin + Dehydroascorbate + H2O (R07179, EC 1.23.5.1). Catalysed by violaxanthin de-epoxidase: 130828163.
3. Zeaxanthin <=> Antheraxanthin. Zeaxanthin + 2 Reduced ferredoxin + 2 H+ + Oxygen <=> Antheraxanthin + 2 Oxidized ferredoxin + H2O (R06946, EC 1.14.15.21). Catalysed by zeaxanthin epoxidase: 130823850.
4. Antheraxanthin <=> Violaxanthin. Antheraxanthin + 2 Reduced ferredoxin + 2 H+ + Oxygen <=> Violaxanthin + 2 Oxidized ferredoxin + H2O (R06947, EC 1.14.15.21). Catalysed by zeaxanthin epoxidase: 130823850.

Reaction sequence 66:
1. Lycopene <=> gamma-Carotene (R05341, EC 5.5.1.19). Catalysed by lycopene beta-cyclase: 130820072, 130826125.
2. gamma-Carotene <=> beta-Carotene (R03824, EC 5.5.1.19). Catalysed by lycopene beta-cyclase: 130820072, 130826125.
3. beta-Carotene => beta-Cryptoxanthin. beta-Carotene + 2 Reduced ferredoxin + H+ + Oxygen <=> beta-Cryptoxanthin + 2 Oxidized ferredoxin + H2O (R07558, EC 1.14.15.24, 1.14.-.-). Catalysed by beta-carotene 3-hydroxylase: 130806171; beta-ring hydroxylase: 130796959.
4. beta-Cryptoxanthin => Zeaxanthin. beta-Cryptoxanthin + 2 Reduced ferredoxin + H+ + Oxygen <=> Zeaxanthin + 2 Oxidized ferredoxin + H2O (R07559, EC 1.14.15.24, 1.14.-.-). Catalysed by beta-carotene 3-hydroxylase: 130806171; beta-ring hydroxylase: 130796959.

Reaction sequence 67:
1. 3-Phospho-D-glycerate <=> 3-Phosphonooxypyruvate. 3-Phospho-D-glycerate + NAD+ <=> 3-Phosphonooxypyruvate + NADH + H+ (R01513, EC 1.1.1.95). Catalysed by D-3-phosphoglycerate dehydrogenase / 2-oxoglutarate reductase: 130824374, 130824949, 130824964, 130827235.
2. 3-Phosphonooxypyruvate <=> O-Phospho-L-serine. O-Phospho-L-serine + 2-Oxoglutarate <=> 3-Phosphonooxypyruvate + L-Glutamate (R04173, EC 2.6.1.52). Catalysed by phosphoserine aminotransferase: 130824321.
3. O-Phospho-L-serine <=> L-Serine. O-Phospho-L-serine + H2O <=> L-Serine + Orthophosphate (R00582, EC 3.1.3.3). Catalysed by phosphoserine phosphatase: 130798380.

Reaction sequence 68:
1. L-Glutamate <=> 4-Aminobutanoate. L-Glutamate <=> 4-Aminobutanoate + CO2 (R00261, EC 4.1.1.15). Catalysed by glutamate decarboxylase: 130799269, 130801267, 130805050, 130820555, 130823126, 130823128, 130824387.
2. 4-Aminobutanoate <=> Succinate semialdehyde. 4-Aminobutanoate + Pyruvate <=> Succinate semialdehyde + L-Alanine (R10178, EC 2.6.1.96). Catalysed by 4-aminobutyrate---pyruvate transaminase: 130823753.
3. Succinate semialdehyde <=> Succinate. Succinate semialdehyde + NAD+ + H2O <=> Succinate + NADH + H+ (R00713, EC 1.2.1.24). Catalysed by succinate-semialdehyde dehydrogenase, mitochondrial: 130799580.

Reaction sequence 69:
1. L-Methionine <=> S-Adenosyl-L-methionine. Reaction R00177 (130798695, 130800311, 130817830), as in step 1 of reaction sequence 17.
2. S-Adenosyl-L-methionine <=> 1-Aminocyclopropane-1-carboxylate. S-Adenosyl-L-methionine <=> 1-Aminocyclopropane-1-carboxylate + 5'-Methylthioadenosine (R00179, EC 4.4.1.14). Catalysed by 1-aminocyclopropane-1-carboxylate synthase: 130808166, 130815280, 130820813; 1-aminocyclopropane-1-carboxylate synthase 1/2/6: 130799905, 130800125, 130801488, 130801543.
3. 1-Aminocyclopropane-1-carboxylate <=> Ethylene. 1-Aminocyclopropane-1-carboxylate + Ascorbate + Oxygen <=> Ethylene + Cyanide ion + Dehydroascorbate + CO2 + 2 H2O (R07214, EC 1.14.17.4). Catalysed by aminocyclopropanecarboxylate oxidase: 130802867, 130806105, 130810526, 130815313.

Reaction sequence 70:
1. Dimethylallyl diphosphate + Isopentenyl diphosphate <=> Geranyl diphosphate. Dimethylallyl diphosphate + Isopentenyl diphosphate <=> Diphosphate + Geranyl diphosphate (R01658, EC 2.5.1.1). Catalysed by farnesyl diphosphate synthase: 130808029, 130812587, 130815318, 130817627; geranylgeranyl diphosphate synthase, type II: 130798329, 130805163, 130807786, 130820498; geranyl diphosphate synthase: 130798146, 130800193.
2. Geranyl diphosphate + Isopentenyl diphosphate <=> trans,trans-Farnesyl diphosphate. Geranyl diphosphate + Isopentenyl diphosphate <=> Diphosphate + trans,trans-Farnesyl diphosphate (R02003, EC 2.5.1.10). Catalysed by farnesyl diphosphate synthase: 130808029, 130812587, 130815318, 130817627; geranylgeranyl diphosphate synthase, type II: 130798329, 130805163, 130807786, 130820498.
3. trans,trans-Farnesyl diphosphate + Isopentenyl diphosphate <=> Geranylgeranyl diphosphate. trans,trans-Farnesyl diphosphate + Isopentenyl diphosphate <=> Diphosphate + Geranylgeranyl diphosphate (R02061, EC 2.5.1.29). Catalysed by geranylgeranyl diphosphate synthase, type II: 130798329, 130805163, 130807786, 130820498.

Reaction sequence 71:
1. 1D-myo-Inositol 1,3,4-trisphosphate <=> 1D-myo-Inositol 1,3,4,6-tetrakisphosphate. ATP + 1D-myo-Inositol 1,3,4-trisphosphate <=> ADP + 1D-myo-Inositol 1,3,4,6-tetrakisphosphate (R03429, EC 2.7.1.159). Catalysed by inositol-1,3,4-trisphosphate 5/6-kinase / inositol-tetrakisphosphate 1-kinase: 130798097, 130801596, 130806398, 130810515, 130821779, 130826623; inositol-1,3,4-trisphosphate 5/6-kinase: 130825567.
2. 1D-myo-Inositol 1,3,4,6-tetrakisphosphate <=> 1D-myo-Inositol 1,3,4,5,6-pentakisphosphate. ATP + 1D-myo-Inositol 1,3,4,6-tetrakisphosphate <=> ADP + 1D-myo-Inositol 1,3,4,5,6-pentakisphosphate (R03478, EC 2.7.1.140). Catalysed by inositol-polyphosphate multikinase: 130801164, 130812653.
3. 1D-myo-Inositol 1,3,4,5,6-pentakisphosphate <=> Phytic acid. Phytic acid + ADP <=> 1D-myo-Inositol 1,3,4,5,6-pentakisphosphate + ATP (R05202, EC 2.7.1.158). Catalysed by inositol-pentakisphosphate 2-kinase: 130797689, 130809791.

Reaction sequence 72:
1. Naringenin <=> Dihydrokaempferol. Naringenin + 2-Oxoglutarate + Oxygen <=> Dihydrokaempferol + Succinate + CO2 (R02444, EC 1.14.11.9). Catalysed by naringenin 3-dioxygenase: 130824193.
2. Dihydrokaempferol <=> cis-3,4-Leucopelargonidin. cis-3,4-Leucopelargonidin + NADP+ <=> Dihydrokaempferol + NADPH + H+ (R03123, EC 1.1.1.219). Catalysed by bifunctional dihydroflavonol 4-reductase/flavanone 4-reductase: 130809783.
3. cis-3,4-Leucopelargonidin <=> Pelargonidin. cis-3,4-Leucopelargonidin + 2-Oxoglutarate + Oxygen <=> Pelargonidin + Succinate + CO2 + 2 H2O (R04276, EC 1.14.20.4). Catalysed by anthocyanidin synthase: 130827755.

Reaction sequence 73:
1. L-Glutamate <=> L-Glutamyl 5-phosphate. ATP + L-Glutamate <=> ADP + L-Glutamyl 5-phosphate (R00239, EC 2.7.2.11). Catalysed by delta-1-pyrroline-5-carboxylate synthetase: 130802959, 130803582.
2. L-Glutamyl 5-phosphate <=> L-Glutamate 5-semialdehyde. L-Glutamate 5-semialdehyde + Orthophosphate + NADP+ <=> L-Glutamyl 5-phosphate + NADPH + H+ (R03313, EC 1.2.1.41). Catalysed by delta-1-pyrroline-5-carboxylate synthetase: 130802959, 130803582.
3. L-Glutamate 5-semialdehyde <=> (S)-1-Pyrroline-5-carboxylate. L-Glutamate 5-semialdehyde <=> (S)-1-Pyrroline-5-carboxylate + H2O (R03314). Non-enzymatic.
4. (S)-1-Pyrroline-5-carboxylate <=> L-Proline. Reaction R01251 (130820088, 130826127), as in step 3 of reaction sequence 61.

Reaction sequence 74:
1. Triacylglycerol <=> 1,2-Diacyl-sn-glycerol. Triacylglycerol + H2O <=> 1,2-Diacyl-sn-glycerol + Fatty acid (R02250, EC 3.1.1.3). Catalysed by TAG lipase / steryl ester hydrolase / phospholipase A2 / LPA acyltransferase: 130820573, 130825704.
2. 1,2-Diacyl-sn-glycerol <=> 1-Acylglycerol. 1,2-Diacyl-sn-glycerol + H2O <=> 1-Acylglycerol + Fatty acid (R02687, EC 3.1.1.3). Catalysed by TAG lipase / steryl ester hydrolase / phospholipase A2 / LPA acyltransferase: 130820573, 130825704.
3. 1-Acylglycerol <=> Glycerol. 1-Acylglycerol + H2O <=> Glycerol + Fatty acid (R01351, EC 3.1.1.23). Catalysed by acylglycerol lipase: 130815799, 130824465.

Reaction sequence 75:
1. Choline <=> Betaine aldehyde. Choline + Oxygen + 2 Reduced ferredoxin + 2 H+ <=> Betaine aldehyde + 2 H2O + 2 Oxidized ferredoxin (R07409, EC 1.14.15.7). Catalysed by choline monooxygenase: 130808159, 130824446.
2. Betaine aldehyde <=> Betaine. Betaine aldehyde + NAD+ + H2O <=> Betaine + NADH + 2 H+ (R02565, EC 1.2.1.8). Catalysed by betaine-aldehyde dehydrogenase: 130798650, 130798651; aldehyde dehydrogenase family 7 member A1: 130813767. Alternatively: Betaine aldehyde + NADP+ + H2O <=> Betaine + NADPH + 2 H+ (R02566, EC 1.2.1.8). Catalysed by betaine-aldehyde dehydrogenase: 130798650, 130798651; aldehyde dehydrogenase family 7 member A1: 130813767.

Reaction sequence 76:
1. Nitrate <=> Nitrite. Nitrite + NAD+ + H2O <=> Nitrate + NADH + H+ (R00794, EC 1.7.1.1, 1.7.1.2). Catalysed by nitrate reductase (NAD(P)H): 130810316. Alternatively: Nitrite + NADP+ + H2O <=> Nitrate + NADPH + H+ (R00796, EC 1.7.1.2, 1.7.1.3). Catalysed by nitrate reductase (NAD(P)H): 130810316.
2. Nitrite <=> Ammonia. Ammonia + 2 H2O + 6 Oxidized ferredoxin <=> Nitrite + 6 Reduced ferredoxin + 6 H+ (R00790, EC 1.7.7.1). Catalysed by ferredoxin-nitrite reductase: 130809420, 130817507.

Reaction sequence 77:
1. Pectin <=> Pectate. Pectin + n H2O <=> n Methanol + Pectate (R02362, EC 3.1.1.11). Catalysed by pectinesterase: 130798686, 130798689, 130800277, 130800299, 130801888, 130802728, 130802729, 130802730, 130802731, 130806479, 130806880, 130806930, 130806936, 130809159, 130810465, 130810980, 130813814, 130813987, 130813988, 130815006, 130815840, 130817355, 130817668, 130817700, 130823689, 130823693, 130824627, 130824750, 130825726, 130825968, 130827165, 130828366, 130828773, 130828775.
2. Pectate <=> Digalacturonate. Pectate + H2O <=> Digalacturonate + Pectate (R02360, EC 3.2.1.15). Catalysed by polygalacturonase: 130797053, 130797119, 130802045, 130802477, 130803903, 130806482, 130806616, 130810879, 130817920, 130821776, 130824770, 130825559, 130825918.
3. Digalacturonate <=> D-Galacturonate. Digalacturonate + H2O <=> 2 D-Galacturonate (R07413, EC 3.2.1.67). Catalysed by galacturan 1,4-alpha-galacturonidase: 130798728, 130807417, 130810917, 130810918, 130813994, 130825839, 130827491, 130827492.

Reaction sequence 78:
1. Ethanolamine <=> Ethanolamine phosphate. ATP + Ethanolamine <=> ADP + Ethanolamine phosphate (R01468, EC 2.7.1.82). Catalysed by ethanolamine kinase: 130815385; choline/ethanolamine kinase: 130810101, 130818853.
2. Ethanolamine phosphate <=> CDP-ethanolamine. CTP + Ethanolamine phosphate <=> Diphosphate + CDP-ethanolamine (R02038, EC 2.7.7.14). Catalysed by ethanolamine-phosphate cytidylyltransferase: 130824469, 130826765.
3. CDP-ethanolamine <=> Phosphatidylethanolamine. CDP-ethanolamine + 1,2-Diacyl-sn-glycerol <=> CMP + Phosphatidylethanolamine (R02057, EC 2.7.8.1). Catalysed by ethanolaminephosphotransferase: 130821386.

Reaction sequence 79:
1. Carbamoyl phosphate + L-Ornithine <=> L-Citrulline. Carbamoyl phosphate + L-Ornithine <=> Orthophosphate + L-Citrulline (R01398, EC 2.1.3.3). Catalysed by ornithine carbamoyltransferase: 130823972.
2. L-Citrulline + L-Aspartate <=> N-(L-Arginino)succinate. ATP + L-Citrulline + L-Aspartate <=> AMP + Diphosphate + N-(L-Arginino)succinate (R01954, EC 6.3.4.5). Catalysed by argininosuccinate synthase: 130809208.
3. N-(L-Arginino)succinate <=> L-Arginine + Fumarate. N-(L-Arginino)succinate <=> Fumarate + L-Arginine (R01086, EC 4.3.2.1). Catalysed by argininosuccinate lyase: 130828930, 130828933, 130828940.

Reaction sequence 80:
1. UDP-glucose <=> UDP-glucuronate. UDP-glucose + H2O + 2 NAD+ <=> UDP-glucuronate + 2 NADH + 2 H+ (R00286, EC 1.1.1.22). Catalysed by UDPglucose 6-dehydrogenase: 130800783, 130801739, 130801848, 130801849, 130809343, 130821036.
2. UDP-glucuronate <=> UDP-D-xylose. UDP-glucuronate <=> UDP-D-xylose + CO2 (R01384, EC 4.1.1.35). Catalysed by UDP-glucuronate decarboxylase: 130813398, 130813399, 130813974, 130814326, 130827469; UDP-apiose/xylose synthase: 130820250.
3. UDP-D-xylose <=> UDP-L-arabinose. UDP-L-arabinose <=> UDP-D-xylose (R01473, EC 5.1.3.5). Catalysed by UDP-arabinose 4-epimerase: 130800480, 130818722.

Reaction sequence 81:
1. D-Glucose 1-phosphate <=> UDP-glucose. Reaction R00289 (130817477, 130818202, 130803081), as in step 1 of reaction sequence 49.
2. UDP-glucose <=> UDP-6-sulfoquinovose. UDP-glucose + Sulfite <=> UDP-6-sulfoquinovose + H2O (R05775, EC 3.13.1.1). Catalysed by UDP-sulfoquinovose synthase: 130797697.
3. UDP-6-sulfoquinovose + 1,2-Diacyl-sn-glycerol <=> Sulfoquinovosyldiacylglycerol. UDP-6-sulfoquinovose + 1,2-Diacyl-sn-glycerol <=> Sulfoquinovosyldiacylglycerol + UDP (R06867). Catalysed by sulfoquinovosyltransferase: 130799953.

Reaction sequence 82:
1. UDP-glucose <=> UDP-4-dehydro-6-deoxy-D-glucose. UDP-glucose <=> UDP-4-dehydro-6-deoxy-D-glucose + H2O (R00293, EC 4.2.1.76). Catalysed by UDP-glucose 4,6-dehydratase: 130818239, 130828828.
2. UDP-4-dehydro-6-deoxy-D-glucose <=> UDP-4-keto-rhamnose (R08704, EC 1.1.1.-, 5.1.3.-). Catalysed by 3,5-epimerase/4-reductase: 130800524, 130804386.
3. UDP-4-keto-rhamnose <=> UDP-L-rhamnose. UDP-4-keto-rhamnose + NADPH + H+ <=> UDP-L-rhamnose + NADP+ (R08705, EC 1.1.1.-). Catalysed by 3,5-epimerase/4-reductase: 130800524, 130804386.

Reaction sequence 83:
1. myo-Inositol <=> D-Glucuronate. myo-Inositol + Oxygen <=> D-Glucuronate + H2O (R01184, EC 1.13.99.1). Catalysed by inositol oxygenase: 130823796.
2. D-Glucuronate <=> D-Glucuronate 1-phosphate. ATP + D-Glucuronate <=> ADP + D-Glucuronate 1-phosphate (R01476, EC 2.7.1.43). Catalysed by glucuronokinase: 130808989.
3. D-Glucuronate 1-phosphate <=> UDP-glucuronate. UTP + D-Glucuronate 1-phosphate <=> Diphosphate + UDP-glucuronate (R01381, EC 2.7.7.64). Catalysed by UDP-sugar pyrophosphorylase: 130818202.

Reaction sequence 84:
1. Sulfate <=> Adenylyl sulfate. ATP + Sulfate <=> Diphosphate + Adenylyl sulfate (R00529, EC 2.7.7.4). Catalysed by 3'-phosphoadenosine 5'-phosphosulfate synthase: 130810356, 130825242.
2. Adenylyl sulfate <=> Sulfite. AMP + Sulfite + Glutathione disulfide <=> Adenylyl sulfate + 2 Glutathione (R05717, EC 1.8.4.9). Catalysed by adenylyl-sulfate reductase (glutathione): 130815262, 130824094.
3. Sulfite <=> Hydrogen sulfide. Hydrogen sulfide + 6 Oxidized ferredoxin + 3 H2O <=> Sulfite + 6 Reduced ferredoxin + 6 H+ (R00859, EC 1.8.7.1). Catalysed by sulfite reductase (ferredoxin): 130797366, 130817429.

Reaction sequence 85:
1. L-Serine <=> O-Acetyl-L-serine. L-Serine + Acetyl-CoA <=> O-Acetyl-L-serine + CoA (R00586, EC 2.3.1.30). Catalysed by serine O-acetyltransferase: 130807971, 130817342, 130818139, 130818141.

This pathway is Metabolic pathways - Amaranthus tricolor (tampala).
KEGG pathway atri01100
